Tryptophan metabolism - Pseudomonas sp. TCU-HL1
KEGG pathway pset00380
Organism: Pseudomonas sp. TCU-HL1 (Prokaryotes > Bacteria > other Gammaproteobacteria > Pseudomonas)
Projected from a reference pathway through KEGG orthologs, so not all of it need apply to this organism.
Class: Metabolism > Amino acid metabolism

Tryptophan metabolism, tryptophan => kynurenine => 2-aminomuconate (module M00038, partly present)
1) L-Tryptophan => L-Formylkynurenine. Reaction R00678. No gene is listed for this step.
2) L-Formylkynurenine => L-Kynurenine. L-Formylkynurenine + H2O <=> Formate + L-Kynurenine (R01959, EC 3.5.1.9). Catalysed by arylformamidase: THL1_1540.
3) L-Kynurenine => 3-Hydroxy-L-kynurenine. Reaction R01960. No gene is listed for this step.
4) 3-Hydroxy-L-kynurenine => 3-Hydroxyanthranilate. 3-Hydroxy-L-kynurenine + H2O <=> 3-Hydroxyanthranilate + L-Alanine (R02668, EC 3.7.1.3). Catalysed by kynureninase: THL1_478.
5) 3-Hydroxyanthranilate => 2-Amino-3-carboxymuconate semialdehyde. 3-Hydroxyanthranilate + Oxygen <=> 2-Amino-3-carboxymuconate semialdehyde (R02665, EC 1.13.11.6). Catalysed by 3-hydroxyanthranilate 3,4-dioxygenase: THL1_487.
6) 2-Amino-3-carboxymuconate semialdehyde => 2-Aminomuconate semialdehyde. 2-Amino-3-carboxymuconate semialdehyde <=> 2-Aminomuconate semialdehyde + CO2 (R04323, EC 4.1.1.45). Catalysed by aminocarboxymuconate-semialdehyde decarboxylase: THL1_486.
7) 2-Aminomuconate semialdehyde => 2-Aminomuconate. 2-Aminomuconate semialdehyde + NAD+ + H2O <=> 2-Aminomuconate + H+ + NADH (R03889, EC 1.2.1.32). Catalysed by aminomuconate-semialdehyde/2-hydroxymuconate-6-semialdehyde dehydrogenase: THL1_493.

Further reactions
- 3-Hydroxyanthranilate => Cinnavalininate. 2 3-Hydroxyanthranilate + 4 Oxygen <=> Cinnavalininate + 2 Superoxide + 2 Hydrogen peroxide + 2 H+ (R02670, EC 1.11.1.21, 1.11.1.6). Catalysed by catalase: THL1_730, THL1_2428; catalase-peroxidase: THL1_2599.
- Indole-3-acetaldehyde => Indole-3-acetate. Indole-3-acetaldehyde + NAD+ + H2O <=> Indole-3-acetate + NADH + H+ (R02678, EC 1.2.1.3). Catalysed by aldehyde dehydrogenase (NAD+): THL1_4224, THL1_3996.
- (Indol-3-yl)acetamide => Indole-3-acetate. (Indol-3-yl)acetamide + H2O <=> Indole-3-acetate + Ammonia (R03096, EC 3.5.1.4). Catalysed by amidase: THL1_2707, THL1_2722, THL1_4701, THL1_3215.
- 3-Indoleacetonitrile => (Indol-3-yl)acetamide. (Indol-3-yl)acetamide <=> 3-Indoleacetonitrile + H2O (R04020, EC 4.2.1.84). Catalysed by nitrile hydratase subunit alpha: THL1_3213; nitrile hydratase subunit beta: THL1_3214.
- L-Formylkynurenine => Formylanthranilate. L-Formylkynurenine + H2O <=> Formylanthranilate + L-Alanine (R03936, EC 3.7.1.3). Catalysed by kynureninase: THL1_478.
- Formylanthranilate => Anthranilate. Formylanthranilate + H2O <=> Formate + Anthranilate (R00988, EC 3.5.1.9). Catalysed by arylformamidase: THL1_1540.
- L-Kynurenine => Anthranilate. L-Kynurenine + H2O <=> Anthranilate + L-Alanine (R00987, EC 3.7.1.3). Catalysed by kynureninase: THL1_478.
- 3-Hydroxykynurenamine => 4,8-Dihydroxyquinoline. 3-Hydroxykynurenamine + Oxygen <=> 4,8-Dihydroxyquinoline + Ammonia + Hydrogen peroxide (R04907, EC 1.4.3.4). Catalysed by monoamine oxidase: THL1_308, THL1_3477, THL1_3468.
- 2-Oxoadipate => Glutaryl-CoA. 2-Oxoadipate + CoA + NAD+ <=> Glutaryl-CoA + CO2 + NADH + H+ (R01933, EC 1.2.1.-). Catalysed by dihydrolipoyl dehydrogenase: THL1_2179, THL1_2431; 2-oxoglutarate dehydrogenase E2 component (dihydrolipoamide succinyltransferase): THL1_2178.
- Glutaryl-CoA => Crotonoyl-CoA. Glutaryl-CoA + Electron-transferring flavoprotein <=> Crotonoyl-CoA + Reduced electron-transferring flavoprotein + CO2 (R02488, EC 1.3.8.6). Catalysed by glutaryl-CoA dehydrogenase: THL1_110, THL1_3529.
- Crotonoyl-CoA => (S)-3-Hydroxybutanoyl-CoA. (S)-3-Hydroxybutanoyl-CoA <=> Crotonoyl-CoA + H2O (R03026, EC 4.2.1.17). Catalysed by enoyl-CoA hydratase: THL1_3186, THL1_2288, THL1_4237, THL1_3537, THL1_3165; 3-hydroxyacyl-CoA dehydrogenase / enoyl-CoA hydratase / 3-hydroxybutyryl-CoA epimerase: THL1_2276, THL1_4219; 3-hydroxyacyl-CoA dehydrogenase / enoyl-CoA hydratase / 3-hydroxybutyryl-CoA epimerase / enoyl-CoA isomerase: THL1_2125.
- (S)-3-Hydroxybutanoyl-CoA => Acetoacetyl-CoA. (S)-3-Hydroxybutanoyl-CoA + NAD+ <=> Acetoacetyl-CoA + NADH + H+ (R01975, EC 1.1.1.35). Catalysed by 3-hydroxyacyl-CoA dehydrogenase / enoyl-CoA hydratase / 3-hydroxybutyryl-CoA epimerase: THL1_2276, THL1_4219; 3-hydroxyacyl-CoA dehydrogenase / enoyl-CoA hydratase / 3-hydroxybutyryl-CoA epimerase / enoyl-CoA isomerase: THL1_2125.
- Acetoacetyl-CoA => Acetyl-CoA. 2 Acetyl-CoA <=> CoA + Acetoacetyl-CoA (R00238, EC 2.3.1.9). Catalysed by acetyl-CoA C-acetyltransferase: THL1_5072, THL1_4177, THL1_3167, THL1_1418, THL1_1428, THL1_2275, THL1_3229, THL1_3486, THL1_4220, THL1_4239, THL1_4793.
- 2-Aminomuconate => gamma-Oxalocrotonate. 2-Aminomuconate + H2O <=> gamma-Oxalocrotonate + Ammonia (R03887, EC 3.5.99.5). Catalysed by 2-aminomuconate deaminase: THL1_488.
- 5-Hydroxy-N-formylkynurenine => 5-Hydroxykynurenine. 5-Hydroxy-N-formylkynurenine + H2O <=> 5-Hydroxykynurenine + Formate (R04911, EC 3.5.1.9). Catalysed by arylformamidase: THL1_1540.
- 5-Hydroxykynurenamine => 4,6-Dihydroxyquinoline. 5-Hydroxykynurenamine + H2O + Oxygen <=> 4,6-Dihydroxyquinoline + Ammonia + Hydrogen peroxide + H2O (R04908, EC 1.4.3.4). Catalysed by monoamine oxidase: THL1_308, THL1_3477, THL1_3468.
- Serotonin => 5-Hydroxyindoleacetaldehyde. Serotonin + H2O + Oxygen <=> 5-Hydroxyindoleacetaldehyde + Ammonia + Hydrogen peroxide (R02908, EC 1.4.3.4). Catalysed by monoamine oxidase: THL1_308, THL1_3477, THL1_3468.
- 5-Hydroxyindoleacetaldehyde => 5-Hydroxyindoleacetate. 5-Hydroxyindoleacetaldehyde + NAD+ + H2O <=> 5-Hydroxyindoleacetate + H+ + NADH (R04903, EC 1.2.1.3). Catalysed by aldehyde dehydrogenase (NAD+): THL1_4224, THL1_3996.
- Tryptamine => Indole-3-acetaldehyde. Tryptamine + H2O + Oxygen <=> Indole-3-acetaldehyde + Ammonia + Hydrogen peroxide (R02173, EC 1.4.3.4). Catalysed by monoamine oxidase: THL1_308, THL1_3477, THL1_3468.
